Taurine and hypotaurine metabolism in Bacteroides fragilis HMW 616
Subsystem of AGORA2 Bacteroides fragilis HMW 616, a genome-scale metabolic model of Bacteroides fragilis HMW 616, version 2.01. It holds 3 reactions and 4 genes.

1. 3-Sulfoalanine Carboxy-Lyase (LCYSTCBOXL), EC 4.1.1.15, 4.1.1.29
   L-cysteate(1-) + H+ → CO2 + Taurine  (cytosol)
   Genes: WP_005779381.1

2. Taurine:2-oxoglutarate aminotransferase (TARNAT)
   2-Oxoglutarate + Taurine ⇌ L-glutamate + Sulfoacetaldehyde  (cytosol)
   Genes: WP_005820503.1 or WP_005818369.1

3. L-arginine:taurine amidinotransferase (TAUAT)
   L-arginine + Taurine ⇌ Ornithine + Taurocyamine  (cytosol)
   Genes: HMPREF1205_RS10330